Organism: Rattus norvegicus
Category: Metabolic

Summary
A triglyceride (TG, triacylglycerol, TAG, or triacylglyceride) is an ester derived from glycerol and three fatty acids. Triglycerides are the main constituents of body fat in humans and other animals, as well as vegetable fat. They are also present in the blood to enable the bidirectional transference of adipose fat and blood glucose from the liver, and are a major component of human skin oils (Wikipedia). De novo biosynthesis of triglycerides is also known as the phosphatidic acid pathway, and it is mainly associated with the liver and adipose tissue. All membrane-localized enzymes are coloured dark green in the image. First, dihydroxyacetone phosphate (or glycerone phosphate) from glycolysis is used by the cytosolic enzyme glycerol-3-phosphate dehydrogenase [NAD(+)] to synthesize sn-glycerol 3-phosphate. Second, the mitochondrial outer membrane enzyme glycerol-3-phosphate acyltransferase esterifies an acyl-group to the sn-1 position of sn-glycerol 3-phosphate to form 1-acyl-sn-glycerol 3-phosphate (lysophosphatidic acid or LPA). The next three steps are localized to the endoplasmic reticulum membrane. The enzyme 1-acyl-sn-glycerol-3-phosphate acyltransferase converts LPA into phosphatidic acid (1,2-diacyl-sn-glycerol 3-phosphate) by esterifying an acyl-group to the sn-2 position of the glycerol backbone. Next, magnesium-dependent phosphatidate phosphatase catalyzes the conversion of phosphatidic acid into diacylglycerol. Last, the enzyme diacylglycerol O-acyltransferase synthesizes triacylglycerol from diacylglycerol and a fatty acyl-CoA.

Reactions
1. NADH + Dihydroxyacetone phosphate + Hydrogen Ion => NAD + Glycerol 3-phosphate; enzyme: Glycerol-3-phosphate dehydrogenase [NAD(+)], cytoplasmic (Gpd1l)
2. Pentadecanoyl-CoA + Glycerol 3-phosphate => Coenzyme A + LPA(15:0/0:0); enzyme: Glycerol-3-phosphate acyltransferase 2, mitochondrial (Gpat2)
3. Transport: LPA(15:0/0:0) [Mitochondrial Outer Membrane] => LPA(15:0/0:0) [Endoplasmic Reticulum Membrane]
4. LPA(15:0/0:0) + Meadoyl-CoA => Coenzyme A + PA(15:0/20:3(5Z,8Z,11Z)); enzyme: 1-acylglycerol-3-phosphate O-acyltransferase 1
5. Water + PA(15:0/20:3(5Z,8Z,11Z)) => DG(15:0/20:3(5Z,8Z,11Z)/0:0) + Phosphate; enzyme: Lipin 2
6. Arachidonyl-CoA + DG(15:0/20:3(5Z,8Z,11Z)/0:0) => TG(15:0/20:3(5Z,8Z,11Z)/20:4(5Z,8Z,11Z,14Z)) + Coenzyme A; enzyme: Diacylglycerol O-acyltransferase (Dgat1)

Linked pathways
Glycolysis via Dihydroxyacetone phosphate

Proteins
Glycerol-3-phosphate dehydrogenase [NAD(+)] (Gpd1l, D3ZAP9); Glycerol-3-phosphate acyltransferase 2, mitochondrial (Gpat2, D3ZI76); 1-acylglycerol-3-phosphate O-acyltransferase 1; Lipin 2; Diacylglycerol O-acyltransferase 1 (Dgat1, Q9ERM3)

Metabolites
Arachidonyl-CoA; Coenzyme A; DG(15:0/20:3(5Z,8Z,11Z)/0:0); Dihydroxyacetone phosphate; Glycerol 3-phosphate; Hydrogen Ion; LPA(15:0/0:0); Meadoyl-CoA; NAD; NADH; PA(15:0/20:3(5Z,8Z,11Z)); Pentadecanoyl-CoA; Phosphate; TG(15:0/20:3(5Z,8Z,11Z)/20:4(5Z,8Z,11Z,14Z)); Water

Pathway: De Novo Triacylglycerol Biosynthesis TG(15:0/20:3(5Z,8Z,11Z)/20:4(5Z,8Z,11Z,14Z)) (SMP0089031, PW090050)